One subsystem of 40091.23 (emmamglass/PATHGENN), a genome-scale metabolic model of Helcococcus kunzii: 10 reactions and 9 genes.
The model file names no subsystems; reactions are grouped by the subsystem or pathway that their identifiers have in BiGG, VMH, KEGG or MetaCyc, so a group may be only a fragment of its pathway.
Identifiers like sen:SACE_5354 are KEGG genes, often of other species, which seem to stand in for this genome's matching genes.

- Chorismate + L-Glutamine => Anthranilate + Pyruvate + L-Glutamate + H+ in the cytosol. ANS (EC 4.1.3.27), encoded by sen:SACE_5354.
- Anthranilate + PRPP => N-5-phosphoribosyl-anthranilate + PPi + H+ in the cytosol. ANPRT (EC 2.4.2.18), encoded by daa:AKL17_1428.
- NH3 + Chorismate => H2O + Pyruvate + H+ + Anthranilate in the cytosol. Chorismate Pyruvate-Lyase (Amino-Accepting; Anthranilate-Forming) (EC 4.1.3.27), encoded by sen:SACE_5354.
- Pretyrosine + H+ => L-Phenylalanine + H2O + CO2 in the cytosol. L-Arogenate hydro-lyase (decarboxylating) (EC 4.2.1.51, 4.2.1.91), encoded by vcc:FAZ90_06410 or ipo:Ilyop_1568.
- Oxaloacetate + Pretyrosine <=> L-Aspartate + Prephenate in the cytosol. L-arogenate:2-oxoglutarate aminotransferase (EC 2.6.1.57, 2.6.1.78), encoded by mdv:C5Q96_00430.
- Prephenate + H+ => Phenylpyruvate + H2O + CO2 in the cytosol. Prephenate Dehydratase (EC 4.2.1.51, 4.2.1.91), encoded by vcc:FAZ90_06410 or ipo:Ilyop_1568.
- Indoleglycerol phosphate <=> indol + Glyceraldehyde3-phosphate in the cytosol. (1S,2R)-1-C-(Indol-3-Yl)Glycerol 3-Phosphate D-Glyceraldehyde-3-Phosphate-Lyase (EC 4.1.2.8, 4.2.1.20), encoded by eav:EH197_06690 or scp:HMPREF0833_10050.
- L-Serine + indol => L-Tryptophan + H2O in the cytosol. L-Serine hydro-lyase (adding indoleglycerol-phosphate) (EC 4.2.1.122, 4.2.1.20), encoded by eav:EH197_06690 or scp:HMPREF0833_10050.
- Shikimate + NADP <=> 3-Dehydroshikimate + NADPH + H+ in the cytosol. Shikimate 5-Dehydrogenase (EC 1.1.1.25, 1.1.1.282), encoded by ped:ING2D1G_1466.
- Chorismate => Prephenate in the cytosol. Chorismate Mutase (EC 5.4.99.5), encoded by cdj:BFC22_00670.

Genes: sen:SACE_5354, vcc:FAZ90_06410, ipo:Ilyop_1568, mdv:C5Q96_00430, eav:EH197_06690, scp:HMPREF0833_10050, ped:ING2D1G_1466, daa:AKL17_1428, cdj:BFC22_00670

Subsystem: Phenylalanine, tyrosine and tryptophan biosynthesis